One subsystem of output (mishakula-group/BioEMMA_article), a genome-scale metabolic model of an organism or community that the file does not name: 17 reactions and 24 genes.

1. ATP:acetate phosphotransferase, EC 2.7.2.15, 2.7.2.1
   ATP + Acetate ⇌ ADP + Acetylphosphate  (cytosol)
   Genes: GJPNBCKF_01022 or GJPNBCKF_01925

2. acetyl-CoA:phosphate acetyltransferase, EC 2.3.1.8
   Phosphate + Acetyl-CoA ⇌ CoA + Acetylphosphate  (cytosol)
   Genes: GJPNBCKF_01023 or GJPNBCKF_01174

3. (S)-malate:NAD+ oxidoreductase, EC 1.1.1.37
   NAD + L-Malate ⇌ H+ + NADH + Oxaloacetate  (cytosol)
   Genes: GJPNBCKF_03447

4. (S)-Lactate:NAD+ oxidoreductase, EC 1.1.1.27
   NAD + L-Lactate ⇌ H+ + Pyruvate + NADH  (cytosol)
   Genes: GJPNBCKF_03328 or GJPNBCKF_03329

5. Acetyl-CoA:formate C-acetyltransferase, EC 2.3.1.54
   Pyruvate + CoA → Acetyl-CoA + Formate  (cytosol)
   Genes: GJPNBCKF_00500 or GJPNBCKF_01924

6. Pyruvate:carbon-dioxide ligase (ADP-forming), EC 6.4.1.1
   Pyruvate + ATP + H2CO3 → Phosphate + H+ + ADP + Oxaloacetate  (cytosol)

7. (R)-Methylmalonyl-CoA CoA-carbonylmutase, EC 5.4.99.2
   L-methylmalonyl-CoA ⇌ Succinyl-CoA  (cytosol)
   Genes: GJPNBCKF_02383

8. (S)-malate hydro-lyase (fumarate-forming), EC 4.2.1.2
   L-Malate ⇌ H2O + Fumarate  (cytosol)
   Genes: GJPNBCKF_00381 or GJPNBCKF_00382 or GJPNBCKF_01814 or GJPNBCKF_01832 or GJPNBCKF_02395

9. fumarate reductase, EC 1.3.5.1
   Fumarate + Menaquinol 8 → Succinate + Menaquinone 8  (cytosol)
   Genes: GJPNBCKF_01846 and GJPNBCKF_01847 and (GJPNBCKF_01849 or GJPNBCKF_03647 or GJPNBCKF_03648)

10. fumarate reductase complex (i.e. FRD, involved in anaerobic respiration, repressed in aerobic respiration), EC 1.3.5.1
   Succinate + Ubiquinone-8 → Fumarate + Ubiquinol-8  (cytosol)
   Genes: (GJPNBCKF_01293 or GJPNBCKF_01849 or GJPNBCKF_03647 or GJPNBCKF_03648) and GJPNBCKF_01846 and GJPNBCKF_01847

11. fumarate reductase, EC 1.3.5.1
   Fumarate + 2-Demethylmenaquinol 8 → Succinate + 2-Demethylmenaquinone 8  (cytosol)
   Genes: GJPNBCKF_01846 and GJPNBCKF_01847 and (GJPNBCKF_01849 or GJPNBCKF_03647 or GJPNBCKF_03648)

12. Succinic dehydrogenase, EC 1.3.5.1
   Succinate + Ubiquinone-6 → Fumarate + Ubiquinol-6  (cytosol)
   Genes: (GJPNBCKF_01293 or GJPNBCKF_01849 or GJPNBCKF_03647 or GJPNBCKF_03648) and GJPNBCKF_01846 and GJPNBCKF_01847

13. succinate dehydrogenase (menaquinol 7:0 proton), EC 1.3.5.1
   Fumarate [cytosol] + mql7 [extracellular space] ⇌ Succinate [cytosol] + Menaquinone 7 [extracellular space]
   Genes: GJPNBCKF_01846 and GJPNBCKF_01847 and (GJPNBCKF_01849 or GJPNBCKF_03647 or GJPNBCKF_03648)

14. succinate dehydrogenase (methylmenaquinol 7: 0proton), EC 1.3.5.1
   Fumarate [cytosol] + methymenaquinol 7 [extracellular space] → Succinate [cytosol] + methylmenaquinone 7 [extracellular space]
   Genes: GJPNBCKF_01846 and GJPNBCKF_01847 and (GJPNBCKF_01849 or GJPNBCKF_03647 or GJPNBCKF_03648)

15. 3-Mercaptolactate:NAD+ oxidoreductase, EC 1.1.1.27
   NAD + 3-Mercaptolactate ⇌ H+ + NADH + Mercaptopyruvate  (cytosol)
   Genes: GJPNBCKF_03328 or GJPNBCKF_03329

16. propanoyl-CoA:formate C-propanoyltransferase, EC 2.3.1.54
   CoA + 2-Oxobutyrate → Formate + Propionyl-CoA  (cytosol)
   Genes: GJPNBCKF_00500 or GJPNBCKF_01924

17. methylmalonyl-CoA carboxy-lyase, EC 4.1.1.9
   H+ + L-methylmalonyl-CoA → CO2 + Propionyl-CoA  (cytosol)
   Genes: (GJPNBCKF_00184 or GJPNBCKF_02385) and GJPNBCKF_01371

Genes: GJPNBCKF_00500, GJPNBCKF_01924, GJPNBCKF_01023, GJPNBCKF_01174, GJPNBCKF_01022, GJPNBCKF_01925, GJPNBCKF_03447, GJPNBCKF_03328, GJPNBCKF_03329, GJPNBCKF_02383, GJPNBCKF_00381, GJPNBCKF_00382, GJPNBCKF_01814, GJPNBCKF_01832, GJPNBCKF_02395, GJPNBCKF_01846, GJPNBCKF_01847, GJPNBCKF_01849, GJPNBCKF_03647, GJPNBCKF_03648, GJPNBCKF_01293, GJPNBCKF_00184, GJPNBCKF_02385, GJPNBCKF_01371

Subsystem: (S)-lactate fermentation to propanoate, acetate and hydrogen